229919.9 (emmamglass/ProbioticsAndWomensHealth): Fatty acid biosynthesis
Organism: Anaerolinea thermolimosa
19 reactions and 20 genes.
The model file names no subsystems; reactions are grouped by the subsystem or pathway that their identifiers have in BiGG, VMH, KEGG or MetaCyc, so a group may be only a fragment of its pathway.
Identifiers like atm:ANT_22510 are KEGG genes, often of other species, which seem to stand in for this genome's matching genes.

- R-3-hydroxypalmitoyl-acyl-carrierprotein- + NADP + 2 H+ <=> 3-oxohexadecanoyl-acp + NADPH in the cytosol. (3R)-3-Hydroxypalmitoyl-[acyl-carrier-protein]:NADP+ oxidoreductase (EC 1.1.1.100, 2.3.1.85, 2.3.1.86), encoded by atm:ANT_22510 or sus:Acid_1849 or abg:Asbog_02045 or lpil:LIP_2396 or ttr:Tter_0452 or dwd:DSCW_59070 or cap:CLDAP_36140 or amr:AM1_6363 or pmx:PERMA_0507.
- D-3-Hydroxydodecanoyl-[acp] + NADP <=> 3-oxododecanoyl-acp + NADPH in the cytosol. 3-Oxo-Dodecanoyl-[Acyl-Carrier Protein] Reductase (EC 1.1.1.100, 2.3.1.85, 2.3.1.86), encoded by atm:ANT_22510 or sus:Acid_1849 or abg:Asbog_02045 or lpil:LIP_2396 or ttr:Tter_0452 or dwd:DSCW_59070 or cap:CLDAP_36140 or amr:AM1_6363 or pmx:PERMA_0507.
- (R)-3-Hydroxydecanoyl-[acyl-carrier protein] + NADP <=> 3-oxodecanoyl-acp + NADPH + H+ in the cytosol. (3R)-3-Hydroxydecanoyl-[acyl-carrier-protein]:NADP+ oxidoreductase (EC 1.1.1.100, 2.3.1.85, 2.3.1.86), encoded by atm:ANT_22510 or sus:Acid_1849 or abg:Asbog_02045 or lpil:LIP_2396 or ttr:Tter_0452 or dwd:DSCW_59070 or cap:CLDAP_36140 or amr:AM1_6363 or pmx:PERMA_0507.
- (R)-3-Hydroxybutanoyl-[acyl-carrier protein] + NADP <=> Acetoacetyl-ACP + NADPH in the cytosol. (3R)-3-Hydroxybutanoyl-[acyl-carrier protein]:NADP+ oxidoreductase (EC 1.1.1.100, 2.3.1.85, 2.3.1.86), encoded by atm:ANT_22510 or sus:Acid_1849 or abg:Asbog_02045 or lpil:LIP_2396 or ttr:Tter_0452 or dwd:DSCW_59070 or cap:CLDAP_36140 or amr:AM1_6363 or pmx:PERMA_0507.
- HMA + NADP <=> 3-oxotetradecanoyl-acp + NADPH in the cytosol. 3-Oxo-Meristoyl-[Acyl-Carrier Protein] Reductase (EC 1.1.1.100, 2.3.1.85, 2.3.1.86), encoded by atm:ANT_22510 or sus:Acid_1849 or abg:Asbog_02045 or lpil:LIP_2396 or ttr:Tter_0452 or dwd:DSCW_59070 or cap:CLDAP_36140 or amr:AM1_6363 or pmx:PERMA_0507.
- (R)-3-Hydroxyoctanoyl-[acyl-carrier protein] + NADP <=> 3-oxooctanoyl-acp + NADPH + H+ in the cytosol. (3R)-3-Hydroxyoctanoyl-[acyl-carrier-protein]:NADP+ oxidoreductase (EC 1.1.1.100, 2.3.1.85, 2.3.1.86), encoded by atm:ANT_22510 or sus:Acid_1849 or abg:Asbog_02045 or lpil:LIP_2396 or ttr:Tter_0452 or dwd:DSCW_59070 or cap:CLDAP_36140 or amr:AM1_6363 or pmx:PERMA_0507.
- D-3-Hydroxyhexanoyl-[acp] + NADP <=> 3-Oxohexanoyl-[acp] + NADPH in the cytosol. 3-Hydroxyhexanoyl-[Acyl-Carrier Protein] Reductase (EC 1.1.1.100, 2.3.1.85, 2.3.1.86), encoded by atm:ANT_22510 or sus:Acid_1849 or abg:Asbog_02045 or lpil:LIP_2396 or ttr:Tter_0452 or dwd:DSCW_59070 or cap:CLDAP_36140 or amr:AM1_6363 or pmx:PERMA_0507.
- Palmitate + ATP + CoA => Palmitoyl-CoA + PPi + AMP + H+ in the cytosol. Acyl-Coenzyme A Ligase (EC 6.2.1.3), encoded by pft:JBW_00743 or pchi:PC41400_07750 or dalk:DSCA_47950 or atm:ANT_20900.
- (2E)-Hexadecenoyl-[acp] + NADPH + H+ <=> hexadecanoyl-acp + NADP in the cytosol. Hexadecanoyl-[Acyl-Carrier Protein:Malonyl-Coa (EC 1.3.1.10, 2.3.1.85), encoded by atm:ANT_17280 or lcj:NCTC11976_02509.
- (2E)-Octenoyl-[acp] + NADPH + H+ <=> Octanoyl-ACP + NADP in the cytosol. Enoyl-[Acyl-Carrier-Protein] Reductase (Nadph) (N-C8:0) (EC 1.3.1.10, 1.3.1.39, 2.3.1.85), encoded by atm:ANT_17280 or lcj:NCTC11976_02509.
- H2O + Octanoyl-ACP <=> octanoate + H+ + ACP in the cytosol. Fatty-Acyl-Acp Hydrolase (N-C8:0) (EC 3.1.2.-, 3.1.2.14), encoded by scd:Spica_2833.
- H2O + Decanoyl-ACP <=> Decanoate + H+ + ACP in the cytosol. Fatty-Acyl-Acp Hydrolase (N-C10:0) (EC 3.1.2.-, 3.1.2.14), encoded by scd:Spica_2833.
- H2O + Dodecanoyl-ACP <=> ddca + H+ + ACP in the cytosol. 3.1.2.21-RXN (EC 3.1.2.14), encoded by scd:Spica_2833.
- But-2-enoyl-[acyl-carrier protein] + NADPH + 2 H+ <=> Butyryl-ACP + NADP in the cytosol. Enoyl-[Acyl-Carrier-Protein] Reductase (Nadph) (N-C4:0) (EC 1.3.1.10), encoded by atm:ANT_17280 or lcj:NCTC11976_02509.
- (2E)-Dodecenoyl-[acp] + NADPH + 2 H+ <=> NADP + Dodecanoyl-ACP in the cytosol. Enoyl-[Acyl-Carrier-Protein] Reductase (Nadph) (N-C12:0) (EC 1.3.1.10, 1.3.1.39, 2.3.1.85), encoded by atm:ANT_17280 or lcj:NCTC11976_02509.
- Myristoyl-ACP + NADP <=> (2E)-Tetradecenoyl-[acp] + NADPH + 2 H+ in the cytosol. C-acyltransferase(decarboxylating, oxoacyl- and enoyl-reducing and (EC 1.3.1.10, 2.3.1.85), encoded by atm:ANT_17280 or lcj:NCTC11976_02509.
- (2E)-Decenoyl-[acp] + NADPH + 2 H+ <=> Decanoyl-ACP + NADP in the cytosol. Enoyl-[Acyl-Carrier-Protein] Reductase (Nadph) (N-C10:0) (EC 1.3.1.10, 2.3.1.85), encoded by atm:ANT_17280 or lcj:NCTC11976_02509.
- (2E)-Hexenoyl-[acp] + NADPH + H+ <=> Hexanoyl-ACP + NADP in the cytosol. Enoyl-[Acyl-Carrier-Protein] Reductase (Nadph) (N-C6:0) (EC 1.3.1.10, 1.3.1.39, 2.3.1.85), encoded by atm:ANT_17280 or lcj:NCTC11976_02509.
- ATP + Acetyl-CoA + H2CO3 => ADP + Phosphate + H+ + Malonyl-CoA in the cytosol. ACCOACr (EC 6.4.1.2), encoded by hlm:DV707_04160 or psub:Pelsub_P0862 or psub:Pelsub_P0863 or rmu:RMDY18_15480.

Genes: atm:ANT_22510, sus:Acid_1849, abg:Asbog_02045, lpil:LIP_2396, ttr:Tter_0452, dwd:DSCW_59070, cap:CLDAP_36140, amr:AM1_6363, pmx:PERMA_0507, pft:JBW_00743, pchi:PC41400_07750, dalk:DSCA_47950, atm:ANT_20900, atm:ANT_17280, lcj:NCTC11976_02509, hlm:DV707_04160, psub:Pelsub_P0862, psub:Pelsub_P0863, rmu:RMDY18_15480, scd:Spica_2833